One subsystem of CLIB215 (cdanielmachado/yeast_36_strains), a genome-scale metabolic model of Saccharomyces cerevisiae S288C: 33 reactions and 22 genes.
The model file names no subsystems; reactions are grouped by the subsystem or pathway that their identifiers have in BiGG, VMH, KEGG or MetaCyc, so a group may be only a fragment of its pathway.

reaction | equation | compartment | EC | gene rule | PMID
Episterol ester hydrolase  yeast specific  extracellular | 0.01 Episterol ester yeast specific + H2O => 0.01 Episterol + H+ + 0.02 Hexadecanoate (n-C16:0) + 0.655 Hexadecenoate (n-C16:1) + 0.01 Hexacosanoate n C260 + 0.03 Octadecanoate (n-C18:0) + 0.27 Octadecenoate (n-C18:1) + 0.015 Tetradecanoate (n-C14:0) | extracellular space | - | YEH2 [YLR020C] | -
Ergosterol ester hydrolase  yeast specific  extracellular | 0.01 Ergosterol ester yeast specific + H2O => 0.01 Ergosterol + H+ + 0.02 Hexadecanoate (n-C16:0) + 0.655 Hexadecenoate (n-C16:1) + 0.01 Hexacosanoate n C260 + 0.03 Octadecanoate (n-C18:0) + 0.27 Octadecenoate (n-C18:1) + 0.015 Tetradecanoate (n-C14:0) | extracellular space | - | YEH2 [YLR020C] | -
Fecosterol ester hydrolase  yeast specific  extracellular | 0.01 Fecosterol ester yeast specific + H2O => 0.01 Fecosterol + H+ + 0.02 Hexadecanoate (n-C16:0) + 0.655 Hexadecenoate (n-C16:1) + 0.01 Hexacosanoate n C260 + 0.03 Octadecanoate (n-C18:0) + 0.27 Octadecenoate (n-C18:1) + 0.015 Tetradecanoate (n-C14:0) | extracellular space | - | YEH2 [YLR020C] | -
Lanosterol ester hydrolase  yeast specific  extracellular | H2O + 0.01 Lanosterol ester yeast specific => H+ + 0.02 Hexadecanoate (n-C16:0) + 0.655 Hexadecenoate (n-C16:1) + 0.01 Hexacosanoate n C260 + 0.01 Lanosterol + 0.03 Octadecanoate (n-C18:0) + 0.27 Octadecenoate (n-C18:1) + 0.015 Tetradecanoate (n-C14:0) | extracellular space | - | YEH2 [YLR020C] | -
Lanosterol synthase | S Squalene 2 3 epoxide => Lanosterol | cytosol | 5.4.99.7 | ERG7 [YHR072W] | -
Acyl CoAlanosterol acyltransferase  yeast specific | 0.655 Hexadecenoyl-CoA (n-C16:1CoA) + 0.01 Hexacosanoyl CoA n C260CoA + 0.01 Lanosterol + 0.27 Octadecenoyl-CoA (n-C18:1CoA) + 0.02 Palmitoyl-CoA (n-C16:0CoA) + 0.03 Stearoyl-CoA (n-C18:0CoA) + 0.015 Tetradecanoyl-CoA (n-C14:0CoA) => CoA + 0.01 Lanosterol ester yeast specific | cytosol | - | ARE1 [YCR048W] | -
Lanosterol ester hydrolase  yeast specific | H2O + 0.01 Lanosterol ester yeast specific => H+ + 0.02 Hexadecanoate (n-C16:0) + 0.655 Hexadecenoate (n-C16:1) + 0.01 Hexacosanoate n C260 + 0.01 Lanosterol + 0.03 Octadecanoate (n-C18:0) + 0.27 Octadecenoate (n-C18:1) + 0.015 Tetradecanoate (n-C14:0) | cytosol | - | TGL1 [YKL140W] or YEH1 [YLL012W] | -
Cytochrome P450 lanosterol 14 alpha demethylase  NAD | 2 H+ + Lanosterol + 3 NADH + 3 O2 => 4 4 dimethylcholesta 8 14 24 trienol + Formate + 4 H2O + 3 NAD+ | cytosol | - | (ERG11 [YHR007C] and CYB5 [YNL111C] and MCR1 [YKL150W]) or (CYB5 [YNL111C] and CBR1 [YIL043C] and ERG11 [YHR007C]) | -
C 14 sterol reductase | 4 4 dimethylcholesta 8 14 24 trienol + H+ + NADPH => 4 4 dimethylzymosterol + NADP+ | cytosol | - | ERG24 [YNL280C] | -
C 4 sterol methyl oxidase  4 4 dimethylzymosterol | 4 4 dimethylzymosterol + 3 H+ + 3 NADPH + 3 O2 => 4 Methylzymosterol intermediate 1 + 4 H2O + 3 NADP+ | cytosol | - | ERG25 [YGR060W] | -
C 3 sterol dehydrogenase  4 methylzymosterol | 4 Methylzymosterol intermediate 1 + NAD+ => 4 Methylzymosterol intermediate 2 + CO2 + H+ + NADH | cytosol | 5.3.3.1 | ERG26 [YGL001C] | -
C 3 sterol keto reductase  4 methylzymosterol | 4 Methylzymosterol intermediate 2 + H+ + NADPH => 4 methylzymosterol + NADP+ | cytosol | 1.1.1.270 | ERG27 [YLR100W] | -
C 4 sterol methyl oxidase  4 methylzymosterol | 4 methylzymosterol + 3 H+ + 3 NADPH + 3 O2 => 4 H2O + 3 NADP+ + Zymosterol intermediate 1 | cytosol | - | ERG25 [YGR060W] | -
C 3 sterol dehydrogenase  zymosterol | NAD+ + Zymosterol intermediate 1 => CO2 + H+ + NADH + Zymosterol intermediate 2 | cytosol | 5.3.3.1 | ERG26 [YGL001C] | -
C 3 sterol keto reductase  zymosterol | H+ + NADPH + Zymosterol intermediate 2 => NADP+ + Zymosterol | cytosol | - | ERG27 [YLR100W] | -
Cholestenol delta isomerase  lumped reaction | S-Adenosyl-L-methionine + O2 + Zymosterol => S-Adenosyl-L-homocysteine + Ergosta 5 7 22 24 28 tetraen 3beta ol + 2 H2O + H+ | cytosol | 5.3.3.5 | - | -
S adenosyl methionine delta 24 sterol c methyltransferase | S-Adenosyl-L-methionine + Zymosterol => S-Adenosyl-L-homocysteine + Fecosterol + H+ | cytosol | 2.1.1.41 | ERG6 [YML008C] | -
C 8 sterol isomerase | Fecosterol => Episterol | cytosol | - | ERG2 [YMR202W] | -
C 5 sterol desaturase | Episterol + H+ + NADPH + O2 => Ergosta 5 7 24 28 trienol + 2 H2O + NADP+ | cytosol | - | ERG3 [YLR056W] | -
C 22 sterol desaturase  NADP | Ergosta 5 7 24 28 trienol + H+ + NADPH + O2 => Ergosta 5 7 22 24 28 tetraen 3beta ol + 2 H2O + NADP+ | cytosol | - | ERG5 [YMR015C] and NCP1 [YHR042W] | -
C 22 sterol desaturase  NAD | Ergosta 5 7 24 28 trienol + H+ + NADH + O2 => Ergosta 5 7 22 24 28 tetraen 3beta ol + 2 H2O + NAD+ | cytosol | - | (CYB5 [YNL111C] and CBR1 [YIL043C] and ERG5 [YMR015C]) or (ERG5 [YMR015C] and CYB5 [YNL111C] and MCR1 [YKL150W]) | -
Acyl CoAepisterol acyltransferase  yeast specific | 0.01 Episterol + 0.655 Hexadecenoyl-CoA (n-C16:1CoA) + 0.01 Hexacosanoyl CoA n C260CoA + 0.27 Octadecenoyl-CoA (n-C18:1CoA) + 0.02 Palmitoyl-CoA (n-C16:0CoA) + 0.03 Stearoyl-CoA (n-C18:0CoA) + 0.015 Tetradecanoyl-CoA (n-C14:0CoA) => CoA + 0.01 Episterol ester yeast specific | cytosol | - | ARE1 [YCR048W] | -
Episterol ester hydrolase  yeast specific | 0.01 Episterol ester yeast specific + H2O => 0.01 Episterol + H+ + 0.02 Hexadecanoate (n-C16:0) + 0.655 Hexadecenoate (n-C16:1) + 0.01 Hexacosanoate n C260 + 0.03 Octadecanoate (n-C18:0) + 0.27 Octadecenoate (n-C18:1) + 0.015 Tetradecanoate (n-C14:0) | cytosol | - | YEH1 [YLL012W] or TGL1 [YKL140W] | -
Acyl CoAfecosterol acyltransferase  yeast specific | 0.01 Fecosterol + 0.655 Hexadecenoyl-CoA (n-C16:1CoA) + 0.01 Hexacosanoyl CoA n C260CoA + 0.27 Octadecenoyl-CoA (n-C18:1CoA) + 0.02 Palmitoyl-CoA (n-C16:0CoA) + 0.03 Stearoyl-CoA (n-C18:0CoA) + 0.015 Tetradecanoyl-CoA (n-C14:0CoA) => CoA + 0.01 Fecosterol ester yeast specific | cytosol | - | ARE1 [YCR048W] | -
Fecosterol ester hydrolase  yeast specific | 0.01 Fecosterol ester yeast specific + H2O => 0.01 Fecosterol + H+ + 0.02 Hexadecanoate (n-C16:0) + 0.655 Hexadecenoate (n-C16:1) + 0.01 Hexacosanoate n C260 + 0.03 Octadecanoate (n-C18:0) + 0.27 Octadecenoate (n-C18:1) + 0.015 Tetradecanoate (n-C14:0) | cytosol | - | TGL1 [YKL140W] or YEH1 [YLL012W] | -
Acyl CoAzymosterol acyltransferase  yeast specific | 0.655 Hexadecenoyl-CoA (n-C16:1CoA) + 0.01 Hexacosanoyl CoA n C260CoA + 0.27 Octadecenoyl-CoA (n-C18:1CoA) + 0.02 Palmitoyl-CoA (n-C16:0CoA) + 0.03 Stearoyl-CoA (n-C18:0CoA) + 0.015 Tetradecanoyl-CoA (n-C14:0CoA) + 0.01 Zymosterol => CoA + 0.01 Zymosterol ester yeast specific | cytosol | - | ARE1 [YCR048W] | -
Zymosterol ester hydrolase  yeast specific | H2O + 0.01 Zymosterol ester yeast specific => H+ + 0.02 Hexadecanoate (n-C16:0) + 0.655 Hexadecenoate (n-C16:1) + 0.01 Hexacosanoate n C260 + 0.03 Octadecanoate (n-C18:0) + 0.27 Octadecenoate (n-C18:1) + 0.015 Tetradecanoate (n-C14:0) + 0.01 Zymosterol | cytosol | - | TGL1 [YKL140W] or YEH1 [YLL012W] | -
Squalene epoxidase  endoplasmic reticular  NAD | H+ + NADH + O2 + Squalene => S Squalene 2 3 epoxide + H2O + NAD+ | endoplasmic reticulum | - | (CYB5 [YNL111C] and CBR1 [YIL043C] and ERG1 [YGR175C]) or (ERG1 [YGR175C] and CYB5 [YNL111C] and MCR1 [YKL150W]) | -
Squalene synthase | 2 Farnesyl diphosphate + H+ + NADPH => NADP+ + 2 Diphosphate + Squalene | cytosol | 2.5.1.21 | ERG9 [YHR190W] | -
Zymosterol ester hydrolase  yeast specific  extracellular | H2O + 0.01 Zymosterol ester yeast specific => H+ + 0.02 Hexadecanoate (n-C16:0) + 0.655 Hexadecenoate (n-C16:1) + 0.01 Hexacosanoate n C260 + 0.03 Octadecanoate (n-C18:0) + 0.27 Octadecenoate (n-C18:1) + 0.015 Tetradecanoate (n-C14:0) + 0.01 Zymosterol | extracellular space | - | YEH2 [YLR020C] | -
Acyl CoAergosterol acyltransferase  yeast specific | 0.01 Ergosterol + 0.655 Hexadecenoyl-CoA (n-C16:1CoA) + 0.01 Hexacosanoyl CoA n C260CoA + 0.27 Octadecenoyl-CoA (n-C18:1CoA) + 0.02 Palmitoyl-CoA (n-C16:0CoA) + 0.03 Stearoyl-CoA (n-C18:0CoA) + 0.015 Tetradecanoyl-CoA (n-C14:0CoA) => CoA + 0.01 Ergosterol ester yeast specific | cytosol | - | ARE1 [YCR048W] or ARE2 [YNR019W] | -
Ergosterol ester hydrolase  yeast specific | 0.01 Ergosterol ester yeast specific + H2O => 0.01 Ergosterol + H+ + 0.02 Hexadecanoate (n-C16:0) + 0.655 Hexadecenoate (n-C16:1) + 0.01 Hexacosanoate n C260 + 0.03 Octadecanoate (n-C18:0) + 0.27 Octadecenoate (n-C18:1) + 0.015 Tetradecanoate (n-C14:0) | cytosol | - | TGL1 [YKL140W] or YEH1 [YLL012W] | -
UDP glucoseergosterol glucosyltransferase | Ergosterol + UDPglucose => Ergosterol 3 beta D glucoside + H+ + UDP | cytosol | 2.4.1.173 | ATG26 [YLR189C] | -

Subsystem: Sterol Metabolism